Histidine metabolism in an organism or community that the file does not name
Subsystem of NP_bin_53_pep (JianfengLiu1/Biohydrogen_GEMs_iMeta), a genome-scale metabolic model of an organism or community that the file does not name. It holds 5 reactions and 6 genes.
The model file names no subsystems; reactions are grouped by the subsystem or pathway that their identifiers have in BiGG, VMH, KEGG or MetaCyc, so a group may be only a fragment of its pathway.

- L-Histidine => Ammonium + Urocanate in the cytosol. Histidase r (EC 4.3.1.3), encoded by NP_bin_53_GM000421 or NP_bin_53_GM001083.
- H2O + Urocanate => 4-Imidazolone-5-propanoate in the cytosol. Urocanase (EC 4.2.1.49), encoded by NP_bin_53_GM000425.
- 4-Imidazolone-5-propanoate + H2O => N-Formimidoyl-L-glutamate in the cytosol. Imidazolonepropionase (EC 3.5.2.7), encoded by NP_bin_53_GM001110.
- N-Formimidoyl-L-glutamate + 5,6,7,8-Tetrahydrofolate => 5-Formiminotetrahydrofolate + L-Glutamate in the cytosol. Formimidoyltransferase cyclodeaminase (EC 2.1.2.5, 4.3.1.4), encoded by NP_bin_53_GM001244.
- ATP + Alpha-D-Ribose 5-phosphate <=> AMP + H+ + 5-Phospho-alpha-D-ribose 1-diphosphate in the cytosol. Phosphoribosylpyrophosphate synthetase (EC 2.7.6.1), encoded by NP_bin_53_GM000099.

Genes: NP_bin_53_GM001244, NP_bin_53_GM000421, NP_bin_53_GM001083, NP_bin_53_GM001110, NP_bin_53_GM000099, NP_bin_53_GM000425